filtered-Reactions.tbl (DriesClose/Validation-PaRMMoSaHN): D-arabinose degradation II
Organism: an organism or community that the file does not name
3 reactions and 1 gene.

1. D-arabinose aldose-ketose-isomerase (rxn01152_c0), EC 5.3.1.3
   D-Arabinose <=> D-Ribulose  (cytosol)
   Genes: BPNJPA_12230

2. L-fucose aldose-ketose-isomerase (rxn02263_c0), EC 5.3.1.25
   L-Fucose <=> L-Fuculose  (cytosol)
   Genes: BPNJPA_12230

3. D-arabinose aldose-ketose-isomerase (rxn15227_c0), EC 5.3.1.3
   D-Arabinose <=> alpha-D-Ribulose  (cytosol)
   Genes: BPNJPA_12230